Path2Models BMID000000141542: Arginine and proline metabolism
Organism: Brucella suis (strain ATCC 23445 / NCTC 10510)
58 reactions and 82 genes.
The model assigns no subsystems; reactions are grouped by the KEGG pathway of their KEGG reaction, so a group may be only a fragment of its pathway. Arrows are two-way because the pipeline did not curate directions.

1. 2-(Nomega-L-arginino)succinate arginine-lyase (fumarate-forming), EC 4.3.2.1
   L-argininium(1+) + fumarate(2-) <=> (N(omega)-L-arginino)succinate(1-)  (intracellular)
   Genes: BSUIS_A1821 or MetaCyc_GJIC_1812_MONOMER

2. L-Citrulline:L-aspartate ligase (AMP-forming), EC 6.3.4.5
   H(+) + diphosphate(3-) + AMP + (N(omega)-L-arginino)succinate(1-) <=> L-citrulline zwitterion + ATP + L-aspartate(1-)  (intracellular)
   Genes: BSUIS_A0077 or MetaCyc_GJIC_77_MONOMER

3. Carbamoyl-phosphate:L-ornithine carbamoyltransferase, EC 2.1.3.3
   H(+) + L-citrulline zwitterion + phosphate <=> L-ornithinium(1+) + carbamoyl phosphate(2-)  (intracellular)
   Genes: MetaCyc_GJIC_326_MONOMER

4. L-Arginine amidinohydrolase, EC 3.5.3.1
   H2O + L-argininium(1+) <=> L-ornithinium(1+) + urea  (intracellular)
   Genes: BSUIS_B0893 or MetaCyc_GJIC_2896_MONOMER

5. N2-Acetyl-L-ornithine:L-glutamate N-acetyltransferase, EC 2.3.1.35
   L-ornithinium(1+) + N-acetyl-L-glutamate(2-) <=> N(2)-acetyl-L-ornithine zwitterion + L-glutamate  (intracellular)
   Genes: BSUIS_A1781 or MetaCyc_GJIC_1772_MONOMER

6. N2-Acetyl-L-ornithine:2-oxoglutarate aminotransferase, EC 2.6.1.11
   2-oxoglutarate + N(2)-acetyl-L-ornithine zwitterion <=> 2-acetamido-5-oxopentanoate + L-glutamate  (intracellular)
   Genes: BSUIS_A0327 or MetaCyc_GJIC_325_MONOMER

7. N-acetyl-L-glutamate-5-semialdehyde:NADP+ 5-oxidoreductase (phosphrylating), EC 1.2.1.38
   H(+) + N-acetyl-L-gamma-glutamyl phosphate(3-) + NADPH <=> 2-acetamido-5-oxopentanoate + NADP(+) + phosphate  (intracellular)
   Genes: BSUIS_A0825 or MetaCyc_GJIC_817_MONOMER

8. L-Glutamate:NADP+ oxidoreductase (deaminating), EC 1.4.1.13, 1.4.1.2, 1.4.1.3, 1.4.1.4
   H2O + NADP(+) + L-glutamate <=> H(+) + NH4(+) + 2-oxoglutarate + NADPH  (intracellular)
   Genes: BSUIS_A0227 or BSUIS_A0307 or BSUIS_A1552 or BSUIS_B0058 or BSUIS_B0059 or BSUIS_B1297 or MetaCyc_GJIC_2072_MONOMER or MetaCyc_GJIC_225_MONOMER

9. L-glutamate:NAD+ oxidoreductase (deaminating), EC 1.4.1.2, 1.4.1.3, 1.4.1.4
   H2O + NAD(+) + L-glutamate <=> H(+) + NADH(2-) + NH4(+) + 2-oxoglutarate  (intracellular)
   Genes: BSUIS_B1297 or BSUIS_A0227 or BSUIS_A0307 or BSUIS_A1552 or BSUIS_B0058 or BSUIS_B0059 or MetaCyc_GJIC_225_MONOMER or MetaCyc_GJIC_1954_MONOMER

10. L-erythro-4-hydroxyglutamate:2-oxoglutarate aminotransferase, EC 2.6.1.1, 2.6.1.23
   2-oxoglutarate + 4-hydroxy-L-glutamate(1-) <=> L-glutamate + D-4-hydroxy-2-oxoglutarate  (intracellular)
   Genes: BSUIS_A1552 or BSUIS_B0927

11. D-Aspartate:2-oxoglutarate aminotransferase, EC 2.6.1.21
   4-hydroxy-L-glutamate(1-) + oxaloacetate <=> D-4-hydroxy-2-oxoglutarate + D-aspartate(1-)  (intracellular)
   Genes: BSUIS_B0927 or BSUIS_A1552

12. D-4-Hydroxy-2-oxoglutarate glyoxylate-lyase, EC 4.1.1.3, 4.1.2.14, 4.1.3.16
   pyruvate + glyoxylate <=> D-4-hydroxy-2-oxoglutarate  (intracellular)
   Genes: BSUIS_B0089

13. L-Glutamate:ammonia ligase (ADP-forming), EC 6.3.1.2
   H(+) + L-glutamine zwitterion + ADP + phosphate <=> NH4(+) + ATP + L-glutamate  (intracellular)
   Genes: BSUIS_A1047 or BSUIS_B0724 or BSUIS_B0760 or BSUIS_B0346 or MetaCyc_GJIC_1038_MONOMER

14. L-Glutamine amidohydrolase, EC 1.4.1.13, 1.4.7.1, 3.5.1.2, 3.5.1.38, 4.3.3.6, 6.3.5.4, 6.3.5.5
   H2O + L-glutamine zwitterion <=> NH4(+) + L-glutamate  (intracellular)
   Genes: BSUIS_B0346 or BSUIS_A1047 or BSUIS_B0724 or BSUIS_B0760 or MetaCyc_GJIC_2072_MONOMER or MetaCyc_GJIC_2357_MONOMER or MetaCyc_GJIC_1529_MONOMER or MetaCyc_GJIC_1535_MONOMER

15. (S)-1-pyrroline-5-carboxylate:NAD+ oxidoreductase, EC 1.5.1.-, 1.5.1.12
   2 H2O + (S)-1-pyrroline-5-carboxylate + NAD(+) <=> H(+) + NADH(2-) + L-glutamate  (intracellular)
   Genes: BSUIS_B0711

16. (S)-1-pyrroline-5-carboxylate:NADP+ oxidoreductase, EC 1.5.1.12
   2 H2O + (S)-1-pyrroline-5-carboxylate + NADP(+) <=> H(+) + NADPH + L-glutamate  (intracellular)
   Genes: BSUIS_B0711 or MetaCyc_GJIC_2717_MONOMER

17. acetyl-CoA:L-glutamate N-acetyltransferase, EC 2.1.4.1, 2.3.1.1
   H(+) + CoA + N-acetyl-L-glutamate(2-) <=> acetyl-CoA(4-) + L-glutamate  (intracellular)
   Genes: BSUIS_A1781 or MetaCyc_GJIC_1772_MONOMER

18. L-Glutamate 5-semialdehyde:NAD+ oxidoreductase, EC 1.5.1.12
   H2O + L-glutamic 5-semialdehyde zwitterion + NAD(+) <=> 2 H(+) + NADH(2-) + L-glutamate  (intracellular)
   Genes: BSUIS_B0711

19. ATP:L-glutamate 5-phosphotransferase, EC 2.7.2.11
   ATP + L-glutamate <=> L-gamma-glutamyl phosphate(2-) + ADP  (intracellular)
   Genes: BSUIS_B1322 or MetaCyc_GJIC_3325_MONOMER

20. L-glutamate-5-semialdehyde:NADP+ 5-oxidoreductase (phosphorylating), EC 1.2.1.41
   H(+) + L-gamma-glutamyl phosphate(2-) + NADPH <=> L-glutamic 5-semialdehyde zwitterion + NADP(+) + phosphate  (intracellular)
   Genes: BSUIS_B1321 or MetaCyc_GJIC_3324_MONOMER

21. R03314
   H(+) + H2O + (S)-1-pyrroline-5-carboxylate <=> L-glutamic 5-semialdehyde zwitterion  (intracellular)

22. L-Proline:NADP+ 5-oxidoreductase, EC 1.5.1.2
   2 H(+) + (S)-1-pyrroline-5-carboxylate + NADPH <=> L-proline + NADP(+)  (intracellular)
   Genes: BSUIS_B0774 or BSUIS_B0711 or MetaCyc_GJIC_2777_MONOMER

23. trans-4-Hydroxy-L-proline:NADP+ 5-oxidoreductase, EC 1.5.1.12, 1.5.1.2
   H(+) + H(+) + NADPH + 1-pyrroline-3-hydroxy-5-carboxylate <=> NADP(+) + trans-4-hydroxy-L-proline zwitterion  (intracellular)
   Genes: BSUIS_B0774

24. trans-4-Hydroxy-L-proline:NAD+ 5-oxidoreductase, EC 1.5.1.12, 1.5.1.2
   H(+) + H(+) + NADH(2-) + 1-pyrroline-3-hydroxy-5-carboxylate <=> NAD(+) + trans-4-hydroxy-L-proline zwitterion  (intracellular)
   Genes: BSUIS_B0774

25. trans-4-Hydroxy-L-proline 2-epimerase, EC 5.1.1.8
   cis-4-hydroxy-D-proline zwitterion <=> trans-4-hydroxy-L-proline zwitterion  (intracellular)
   Genes: BSUIS_B1268 or MetaCyc_GJIC_3271_MONOMER

26. trans-4-Hydroxy-L-proline:(acceptor) oxidoreductase, EC 1.5.-.-, 1.5.1.12, 1.5.99.8
   H(+) + FADH2 + 1-pyrroline-3-hydroxy-5-carboxylate <=> trans-4-hydroxy-L-proline zwitterion + FAD  (intracellular)
   Genes: BSUIS_B0774

27. L-Proline:NAD+ 5-oxidoreductase, EC 1.5.1.2, 1.5.99.8
   H(+) + H(+) + NADH(2-) + (S)-1-pyrroline-5-carboxylate <=> L-proline + NAD(+)  (intracellular)
   Genes: BSUIS_B0774 or BSUIS_B0711

28. L-1-Pyrroline-3-hydroxy-5-carboxylate:NAD+ oxidoreductase, EC 1.5.1.-, 1.5.1.12
   2 H2O + NAD(+) + 1-pyrroline-3-hydroxy-5-carboxylate <=> H(+) + NADH(2-) + 4-hydroxy-L-glutamate(1-)  (intracellular)
   Genes: BSUIS_B0711 or MetaCyc_GJIC_2717_MONOMER

29. L-1-Pyrroline-3-hydroxy-5-carboxylate:NADP+ oxidoreductase, EC 1.5.1.12
   2 H2O + NADP(+) + 1-pyrroline-3-hydroxy-5-carboxylate <=> H(+) + 4-hydroxy-L-glutamate(1-) + NADPH  (intracellular)
   Genes: BSUIS_B0711

30. L-erythro-4-Hydroxyglutamate:NAD+ oxidoreductase, EC 1.5.1.12, 1.5.99.8
   H2O + L-4-hydroxyglutamate semialdehyde + NAD(+) <=> 2 H(+) + NADH(2-) + 4-hydroxy-L-glutamate(1-)  (intracellular)
   Genes: BSUIS_B0711

31. R07417, EC 1.2.1.-
   H(+) + H(+) + NADH(2-) + 4-(L-gamma-glutamylamino)butanoate <=> gamma-glutamyl-gamma-aminobutyraldehyde + H2O + NAD(+)  (intracellular)
   Genes: BSUIS_B1401

32. R07415, EC 1.4.3.-
   gamma-L-glutamylputrescinium(1+) + H2O + dioxygen <=> gamma-glutamyl-gamma-aminobutyraldehyde + NH4(+) + hydrogen peroxide  (intracellular)
   Genes: BSUIS_B0762

33. R07418, EC 1.2.1.-
   2 H(+) + 4-(L-gamma-glutamylamino)butanoate + NADPH <=> gamma-glutamyl-gamma-aminobutyraldehyde + H2O + NADP(+)  (intracellular)
   Genes: BSUIS_B1401

34. 4-Aminobutyraldehyde:NAD+ oxidoreductase, EC 1.2.1.3
   H2O + 4-ammoniobutanal + NADP(+) <=> 2 H(+) + 4-aminobutanoate + NADPH  (intracellular)
   Genes: BSUIS_A0203 or BSUIS_A0209 or BSUIS_B0901 or BSUIS_B1009

35. 4-aminobutanal:NAD+ 1-oxidoreductase, EC 1.2.1.-, 1.2.1.19, 1.2.1.3
   H2O + 4-ammoniobutanal + NAD(+) <=> 2 H(+) + NADH(2-) + 4-aminobutanoate  (intracellular)
   Genes: BSUIS_A0203 or BSUIS_A0209 or BSUIS_B0901 or BSUIS_B1009

36. N4-Acetylaminobutanal:NAD+ oxidoreductase, EC 1.2.1.3
   2 H(+) + NADH(2-) + 4-acetamidobutanoate <=> 4-acetamidobutanal + H2O + NAD(+)  (intracellular)
   Genes: BSUIS_A0203 or BSUIS_A0209 or BSUIS_B0901 or BSUIS_B1009 or MetaCyc_GJIC_208_MONOMER or MetaCyc_GJIC_1877_MONOMER

37. N-succinyl-L-glutamate 5-semialdehyde:NAD+ oxidoreductase, EC 1.2.1.71
   2 H(+) + NADH(2-) + N-(3-carboxylatopropanoyl)-L-glutamate(3-) <=> N-succinyl-L-glutamic 5-semialdehyde(2-) + H2O + NAD(+)  (intracellular)
   Genes: MetaCyc_GJIC_208_MONOMER or MetaCyc_GJIC_1877_MONOMER

38. N2-succinyl-L-ornithine:2-oxoglutarate 5-aminotransferase, EC 2.6.1.81
   N(2)-succinyl-L-ornithinate(1-) + 2-oxoglutarate <=> N-succinyl-L-glutamic 5-semialdehyde(2-) + L-glutamate  (intracellular)
   Genes: MetaCyc_GJIC_325_MONOMER

39. putrescine:2-oxoglutarate aminotransferase, EC 2.6.1.29, 2.6.1.82
   putrescine + 2-oxoglutarate <=> 4-ammoniobutanal + L-glutamate  (intracellular)
   Genes: BSUIS_B0844

40. N-succinyl-L-glutamate amidohydrolase, EC 3.5.1.96
   succinate(2-) + L-glutamate <=> N-(3-carboxylatopropanoyl)-L-glutamate(3-) + H2O  (intracellular)
   Genes: MetaCyc_GJIC_309_MONOMER

41. Urea amidohydrolase, EC 3.5.1.5
   2 H(+) + urea + H2O <=> CO(2) + 2 NH4(+)  (intracellular)
   Genes: BSUIS_A0290 or BSUIS_A0292 or BSUIS_A0293 or BSUIS_A1407 or BSUIS_A1408 or BSUIS_A1409 or MetaCyc_GJIC_288_MONOMER or MetaCyc_GJIC_290_MONOMER or MetaCyc_GJIC_291_MONOMER or MetaCyc_GJIC_1395_MONOMER or MetaCyc_GJIC_1396_MONOMER or MetaCyc_GJIC_1397_MONOMER

42. L-ornithine carboxy-lyase (putrescine-forming), EC 4.1.1.17
   H(+) + L-ornithinium(1+) <=> putrescine + CO(2)  (intracellular)
   Genes: BSUIS_B0106

43. carboxyspermidine carboxy-lyase (spermidine-forming), EC 4.1.1.-, 4.1.1.96
   H(+) + carboxyspermidine <=> spermidine(3+) + CO(2)  (intracellular)
   Genes: BSUIS_A0365

44. carboxynorspermidine carboxy-lyase (norspermidine-forming), EC 4.1.1.-, 4.1.1.96
   H(+) + carboxynorspermidine <=> CO(2) + bis(3-azaniumylpropyl)azanium  (intracellular)
   Genes: BSUIS_A0365 or MetaCyc_GJIC_362_MONOMER

45. N2-succinyl-L-arginine iminohydrolase (decarboxylating), EC 2.6.1.69, 3.5.3.23
   2 H(+) + N(2)-(3-carboxylatopropionyl)-L-arginine(1-) + 2 H2O <=> N(2)-succinyl-L-ornithinate(1-) + CO(2) + 2 NH4(+)  (intracellular)

46. ATP:carbamate phosphotransferase, EC 2.7.2.2
   2 H(+) + carbamoyl phosphate(2-) + ADP <=> CO(2) + NH4(+) + ATP  (intracellular)

47. L-arginine carboxy-lyase (agmatine-forming), EC 4.1.1.19
   H(+) + L-argininium(1+) <=> CO(2) + agmatinium(2+)  (intracellular)

48. Agmatine amidinohydrolase, EC 3.5.3.11
   H2O + agmatinium(2+) <=> urea + putrescine  (intracellular)
   Genes: BSUIS_A0826 or BSUIS_A1797 or MetaCyc_GJIC_818_MONOMER

49. Carbon-dioxide:ammonia ligase (ADP-forming,carbamate-phosphorylating), EC 6.3.4.16
   3 H(+) + carbamoyl phosphate(2-) + 2 ADP + phosphate <=> CO(2) + NH4(+) + H2O + 2 ATP  (intracellular)
   Genes: MetaCyc_GJIC_1529_MONOMER or MetaCyc_GJIC_1535_MONOMER

50. 4-Guanidinobutanamide amidohydrolase, EC 3.5.1.4
   H2O + 4-guanidiniumylbutanamide(1+) <=> 4-guanidinobutanoic acid zwitterion + NH4(+)  (intracellular)
   Genes: BSUIS_B0104 or MetaCyc_GJIC_2117_MONOMER or MetaCyc_GJIC_598_MONOMER

51. L-ornithine ammonia-lyase (cyclizing; L-proline-forming), EC 4.3.1.12
   L-ornithinium(1+) <=> L-proline + NH4(+)  (intracellular)
   Genes: BSUIS_B0892 or MetaCyc_GJIC_2895_MONOMER

52. 1-Pyrroline-4-hydroxy-2-carboxylate aminohydrolase (decyclizing), EC 3.5.4.22
   H(+) + 4-hydroxy-1-pyrroline-2-carboxylate + H2O <=> NH4(+) + 2,5-dioxopentanoate  (intracellular)
   Genes: MetaCyc_GJIC_667_MONOMER

53. L-proline:(acceptor) oxidoreductase, EC 1.5.99.8
   H(+) + AH2 + (S)-1-pyrroline-5-carboxylate <=> L-proline + an oxidized electron acceptor  (intracellular)
   Genes: BSUIS_B0711 or BSUIS_B0774 or MetaCyc_GJIC_2717_MONOMER

54. R00135, EC 3.4.11.5
   H2O + a peptide <=> L-proline + a peptide  (intracellular)
   Genes: BSUIS_A0343

55. proline racemase, EC 5.1.1.4
   D-proline zwitterion <=> L-proline  (intracellular)
   Genes: MetaCyc_GJIC_365_MONOMER

56. N2-Acetyl-L-ornithine amidohydrolase, EC 3.5.1.14, 3.5.1.16
   H2O + N(2)-acetyl-L-ornithine zwitterion <=> L-ornithinium(1+) + acetate  (intracellular)
   Genes: BSUIS_A1781 or MetaCyc_GJIC_1281_MONOMER

57. ATP:N-acetyl-L-glutamate 5-phosphotransferase, EC 2.7.2.8
   ATP + N-acetyl-L-glutamate(2-) <=> N-acetyl-L-gamma-glutamyl phosphate(3-) + ADP  (intracellular)
   Genes: BSUIS_B1021 or MetaCyc_GJIC_3024_MONOMER

58. Creatinine amidohydrolase, EC 3.5.2.10
   creatinine + H2O <=> creatine zwitterion  (intracellular)
   Genes: BSUIS_B0981